AGORA2 Clostridioides difficile QCD 37x79: Fatty acid synthesis
Organism: Clostridioides difficile QCD 37x79
109 reactions and 8 genes.

1. 10-methyl-undecanoyl-ACPmalonyl-[acyl-carrier-protein] C-acyltransferase (decarboxylating) (3OAS10M11), EC 2.3.1.41
   10-methyl-undecanoyl-ACP + H+ + Malonyl-[acyl-carrier protein] → 12-methyl-3-oxo-tridecanoyl-ACP + acyl carrier protein + CO2  (cytosol)
   Genes: AEC_RS0207140 and AEC_RS0207165

2. 12-methyl-3-oxo-tridecanoyl-ACPNADP+ oxidoreductase (3OAR12M13), EC 1.1.1.100
   12-methyl-3-oxo-tridecanoyl-ACP + H+ + NADPH ⇌ 12-methyl-3-hydroxy-tridecanoyl-ACP + NADP+  (cytosol)
   Genes: AEC_RS0207155 or AEC_RS0202055 or AEC_RS0214490

3. 12-methyl-tridecanoyl-ACPmalonyl-[acyl-carrier-protein] C-acyltransferase (decarboxylating) (3OAS12M13), EC 2.3.1.41
   12-methyl-tridecanoyl-ACP + H+ + Malonyl-[acyl-carrier protein] → 14-methyl-3-oxo-pentadecanoyl-ACP + acyl carrier protein + CO2  (cytosol)
   Genes: AEC_RS0207140 and AEC_RS0207165

4. 14-methyl-3-oxo-pentadecanoyl-ACPNADP+ oxidoreductase (3OAR14M15), EC 1.1.1.100
   14-methyl-3-oxo-pentadecanoyl-ACP + H+ + NADPH ⇌ 14-methyl-3-hydroxy-pentadecanoyl-ACP + NADP+  (cytosol)
   Genes: AEC_RS0202055 or AEC_RS0214490 or AEC_RS0207155

5. 2-methylpropionyl-ACPmalonyl-[acyl-carrier-protein] C-acyltransferase (decarboxylating) (3OAS2M3), EC 2.3.1.41
   2-methylpropionyl-ACP,isobutyryl-ACP + H+ + Malonyl-[acyl-carrier protein] → 4-methyl-3-oxo-pentanoyl-ACP + acyl carrier protein + CO2  (cytosol)
   Genes: AEC_RS0207140 and AEC_RS0207165

6. 4-methyl-3-oxo-pentanoyl-ACPNADP+ oxidoreductase (3OAR4M5), EC 1.1.1.100
   4-methyl-3-oxo-pentanoyl-ACP + H+ + NADPH ⇌ 4-methyl-3-hydroxy-pentanoyl-ACP + NADP+  (cytosol)
   Genes: AEC_RS0214490 or AEC_RS0202055 or AEC_RS0207155

7. 3-methylbutanoyl-ACPmalonyl-[acyl-carrier-protein] C-acyltransferase (decarboxylating) (3OAS3M4), EC 2.3.1.41
   3-methylbutanoyl-ACP,isovaleryl-ACP + H+ + Malonyl-[acyl-carrier protein] → 5-methyl-3-oxo-hexanoyl-ACP + acyl carrier protein + CO2  (cytosol)
   Genes: AEC_RS0207165 and AEC_RS0207140

8. 5-methyl-3-oxo-hexanoyl-ACPNADP+ oxidoreductase (3OAR5M6), EC 1.1.1.100
   5-methyl-3-oxo-hexanoyl-ACP + H+ + NADPH ⇌ 5-methyl-3-hydroxy-hexanoyl-ACP + NADP+  (cytosol)
   Genes: AEC_RS0207155 or AEC_RS0214490 or AEC_RS0202055

9. 5-methyl-3-hydroxy-hexanoyl-ACP hydro-lyase (3HAD5M6), EC 4.2.1.59
   5-methyl-3-hydroxy-hexanoyl-ACP → 5-methyl-trans-hex-2-enoyl-ACP + H2O  (cytosol)

10. 5mthex2eACP[c][e]:nad[c]P+ oxidoreductase (A-specific) (EAR5M6), EC 1.3.1.10
   5-methyl-trans-hex-2-enoyl-ACP + H+ + NADPH → 5-methyl-hexanoyl-ACP + NADP+  (cytosol)

11. 5-methyl-hexanoyl-ACPmalonyl-[acyl-carrier-protein] C-acyltransferase (decarboxylating) (3OAS5M6), EC 2.3.1.41
   5-methyl-hexanoyl-ACP + H+ + Malonyl-[acyl-carrier protein] → 7-methyl-3-oxo-octanoyl-ACP + acyl carrier protein + CO2  (cytosol)
   Genes: AEC_RS0207140 and AEC_RS0207165

12. 7-methyl-3-oxo-octanoyl-ACPNADP+ oxidoreductase (3OAR7M8), EC 1.1.1.100
   7-methyl-3-oxo-octanoyl-ACP + H+ + NADPH ⇌ 7-methyl-3-hydroxy-octanoyl-ACP + NADP+  (cytosol)
   Genes: AEC_RS0202055 or AEC_RS0214490 or AEC_RS0207155

13. 7-methyl-3-hydroxy-octanoyl-ACP hydro-lyase (3HAD7M8), EC 4.2.1.59
   7-methyl-3-hydroxy-octanoyl-ACP → 7-methyl-trans-oct-2-enoyl-ACP + H2O  (cytosol)

14. 7mtoct2eACP[c][e]:nad[c]P+ oxidoreductase (A-specific) (EAR7M8), EC 1.3.1.10
   7-methyl-trans-oct-2-enoyl-ACP + H+ + NADPH → 7-methyl-octanoyl-ACP + NADP+  (cytosol)

15. 7-methyl-octanoyl-ACPmalonyl-[acyl-carrier-protein] C-acyltransferase (decarboxylating) (3OAS7M8), EC 2.3.1.41
   7-methyl-octanoyl-ACP + H+ + Malonyl-[acyl-carrier protein] → 9-methyl-3-oxo-decanoyl-ACP + acyl carrier protein + CO2  (cytosol)
   Genes: AEC_RS0207140 and AEC_RS0207165

16. 9-methyl-3-oxo-decanoyl-ACPNADP+ oxidoreductase (3OAR9M10), EC 1.1.1.100
   9-methyl-3-oxo-decanoyl-ACP + H+ + NADPH ⇌ 9-methyl-3-hydroxy-decanoyl-ACP + NADP+  (cytosol)
   Genes: AEC_RS0202055 or AEC_RS0214490 or AEC_RS0207155

17. 9-methyl-3-hydroxy-decanoyl-ACP hydro-lyase (3HAD9M10), EC 4.2.1.59
   9-methyl-3-hydroxy-decanoyl-ACP → 9-methyl-trans-dec-2-enoyl-ACP + H2O  (cytosol)

18. 9-methyl-trans-dec-2-enoyl-ACPNAD+ oxidoreductase (A-specific) (EAR9M10x), EC 1.3.1.9
   9-methyl-trans-dec-2-enoyl-ACP + H+ + NADH → 9-methyl-decanoyl-ACP + NAD+  (cytosol)

19. 9-methyl-decanoyl-ACPmalonyl-[acyl-carrier-protein] C-acyltransferase (decarboxylating) (3OAS9M10), EC 2.3.1.41
   9-methyl-decanoyl-ACP + H+ + Malonyl-[acyl-carrier protein] → 11-methyl-3-oxo-dodecanoyl-ACP + acyl carrier protein + CO2  (cytosol)
   Genes: AEC_RS0207140 and AEC_RS0207165

20. 11-methyl-3-oxo-dodecanoyl-ACPNADP+ oxidoreductase (3OAR11M12), EC 1.1.1.100
   11-methyl-3-oxo-dodecanoyl-ACP + H+ + NADPH ⇌ 11-methyl-3-hydroxy-dodecanoyl-ACP + NADP+  (cytosol)
   Genes: AEC_RS0214490 or AEC_RS0202055 or AEC_RS0207155

21. 11-methyl-3-hydroxy-dodecanoyl-ACP hydro-lyase (3HAD11M12), EC 4.2.1.59
   11-methyl-3-hydroxy-dodecanoyl-ACP → 11-methyl-trans-dodec-2-enoyl-ACP + H2O  (cytosol)

22. 11-methyl-trans-dodec-2-enoyl-ACPNAD+ oxidoreductase (A-specific) (EAR11M12x), EC 1.3.1.9
   11-methyl-trans-dodec-2-enoyl-ACP + H+ + NADH → 11-methyl-dodecanoyl-ACP + NAD+  (cytosol)

23. 11-methyl-dodecanoyl-ACPmalonyl-[acyl-carrier-protein] C-acyltransferase (decarboxylating) (3OAS11M12), EC 2.3.1.41
   11-methyl-dodecanoyl-ACP + H+ + Malonyl-[acyl-carrier protein] → 13-methyl-3-oxo-tetra-decanoyl-ACP + acyl carrier protein + CO2  (cytosol)
   Genes: AEC_RS0207140 and AEC_RS0207165

24. 13-methyl-3-oxo-tetra-decanoyl-ACPNADP+ oxidoreductase (3OAR13M14), EC 1.1.1.100
   13-methyl-3-oxo-tetra-decanoyl-ACP + H+ + NADPH ⇌ 13-methyl-3-hydroxy-tetra-decanoyl-ACP + NADP+  (cytosol)
   Genes: AEC_RS0207155 or AEC_RS0202055 or AEC_RS0214490

25. 13-methyl-3-hydroxy-tetra-decanoyl-ACP hydro-lyase (3HAD13M14), EC 4.2.1.59
   13-methyl-3-hydroxy-tetra-decanoyl-ACP → 13-methyl-trans-tetra-dec-2-enoyl-ACP + H2O  (cytosol)

26. 13-methyl-trans-tetra-dec-2-enoyl-ACPNAD+ oxidoreductase (A-specific) (EAR13M14x), EC 1.3.1.9
   13-methyl-trans-tetra-dec-2-enoyl-ACP + H+ + NADH → 13-methyl-tetra-decanoyl-ACP + NAD+  (cytosol)

27. 13-methyl-tetra-decanoyl-ACPmalonyl-[acyl-carrier-protein] C-acyltransferase (decarboxylating) (3OAS13M14), EC 2.3.1.41
   13-methyl-tetra-decanoyl-ACP + H+ + Malonyl-[acyl-carrier protein] → 15-methyl-3-oxo-hexa-decanoyl-ACP + acyl carrier protein + CO2  (cytosol)
   Genes: AEC_RS0207165 and AEC_RS0207140

28. 15-methyl-3-oxo-hexa-decanoyl-ACPNADP+ oxidoreductase (3OAR15M16), EC 1.1.1.100
   15-methyl-3-oxo-hexa-decanoyl-ACP + H+ + NADPH ⇌ 15-methyl-3-hydroxy-hexa-decanoyl-ACP + NADP+  (cytosol)
   Genes: AEC_RS0207155 or AEC_RS0214490 or AEC_RS0202055

29. 15-methyl-3-hydroxy-hexa-decanoyl-ACP hydro-lyase (3HAD15M16), EC 4.2.1.59
   15-methyl-3-hydroxy-hexa-decanoyl-ACP → 15-methyl-trans-hexa-dec-2-enoyl-ACP + H2O  (cytosol)

30. 15-methyl-trans-hexa-dec-2-enoyl-ACPNAD+ oxidoreductase (A-specific) (EAR15M16x), EC 1.3.1.9
   15-methyl-trans-hexa-dec-2-enoyl-ACP + H+ + NADH → 15-methyl-hexa-decanoyl-ACP + NAD+  (cytosol)

31. 4-methyl-3-oxo-hexanoyl-ACPmalonyl-[acyl-carrier-protein] C-acyltransferase (decarboxylating) (3OAS4M3O6), EC 2.3.1.41
   2-methylbutanoyl-ACP,2-methylbutyryl-ACP + H+ + Malonyl-[acyl-carrier protein] → 4-methyl-3-oxo-hexanoyl-ACP + acyl carrier protein + CO2  (cytosol)
   Genes: AEC_RS0207165 and AEC_RS0207140

32. 4-methyl-3-oxo-hexanoyl-ACPNADP+ oxidoreductase (3OAR4M6), EC 1.1.1.100
   4-methyl-3-oxo-hexanoyl-ACP + H+ + NADPH ⇌ 4-methyl-3-hydroxy-hexanoyl-ACP + NADP+  (cytosol)
   Genes: AEC_RS0207155 or AEC_RS0202055 or AEC_RS0214490

33. 4-methyl-3-hydroxy-hexanoyl-ACP hydro-lyase (3HAD4M6), EC 4.2.1.59
   4-methyl-3-hydroxy-hexanoyl-ACP → 4-methyl-trans-hex-2-enoyl-ACP + H2O  (cytosol)

34. 4mthex2eACP[c][e]:nad[c]P+ oxidoreductase (A-specific) (EAR4M6), EC 1.3.1.10
   4-methyl-trans-hex-2-enoyl-ACP + H+ + NADPH → 4-methyl-hexanoyl-ACP + NADP+  (cytosol)

35. 4-methyl-hexanoyl-ACPmalonyl-[acyl-carrier-protein] C-acyltransferase (decarboxylating) (3OAS4M6), EC 2.3.1.41
   4-methyl-hexanoyl-ACP + H+ + Malonyl-[acyl-carrier protein] → 6-methyl-3-oxo-octanoyl-ACP + acyl carrier protein + CO2  (cytosol)
   Genes: AEC_RS0207165 and AEC_RS0207140

36. 6-methyl-3-oxo-octanoyl-ACPNADP+ oxidoreductase (3OAR6M8), EC 1.1.1.100
   6-methyl-3-oxo-octanoyl-ACP + H+ + NADPH ⇌ 6-methyl-3-hydroxy-octanoyl-ACP + NADP+  (cytosol)
   Genes: AEC_RS0202055 or AEC_RS0214490 or AEC_RS0207155

37. 6-methyl-3-hydroxy-octanoyl-ACP hydro-lyase (3HAD6M8), EC 4.2.1.59
   6-methyl-3-hydroxy-octanoyl-ACP → 6-methyl-trans-oct-2-enoyl-ACP + H2O  (cytosol)

38. 6-methyl-trans-oct-2-enoyl-ACPNAD+ oxidoreductase (A-specific) (EAR6M8x), EC 1.3.1.9
   6-methyl-trans-oct-2-enoyl-ACP + H+ + NADH → 6-methyl-octanoyl-ACP + NAD+  (cytosol)

39. 6-methyl-octanoyl-ACPmalonyl-[acyl-carrier-protein] C-acyltransferase (decarboxylating) (3OAS6M8), EC 2.3.1.41
   6-methyl-octanoyl-ACP + H+ + Malonyl-[acyl-carrier protein] → 8-methyl-3-oxo-decanoyl-ACP + acyl carrier protein + CO2  (cytosol)
   Genes: AEC_RS0207140 and AEC_RS0207165

40. 8-methyl-3-oxo-decanoyl-ACPNADP+ oxidoreductase (3OAR8M10), EC 1.1.1.100
   8-methyl-3-oxo-decanoyl-ACP + H+ + NADPH ⇌ 8-methyl-3-hydroxy-decanoyl-ACP + NADP+  (cytosol)
   Genes: AEC_RS0214490 or AEC_RS0202055 or AEC_RS0207155

41. 8-methyl-3-hydroxy-decanoyl-ACP hydro-lyase (3HAD8M10), EC 4.2.1.59
   8-methyl-3-hydroxy-decanoyl-ACP → 8-methyl-trans-dec-2-enoyl-ACP + H2O  (cytosol)

42. 8-methyl-trans-dec-2-enoyl-ACPNAD+ oxidoreductase (A-specific) (EAR8M10x), EC 1.3.1.9
   8-methyl-trans-dec-2-enoyl-ACP + H+ + NADH → 8-methyl-decanoyl-ACP + NAD+  (cytosol)

43. 8-methyl-decanoyl-ACPmalonyl-[acyl-carrier-protein] C-acyltransferase (decarboxylating) (3OAS8M10), EC 2.3.1.41
   8-methyl-decanoyl-ACP + H+ + Malonyl-[acyl-carrier protein] → 10-methyl-3-oxo-dodecanoyl-ACP + acyl carrier protein + CO2  (cytosol)
   Genes: AEC_RS0207165 and AEC_RS0207140

44. 10-methyl-3-oxo-dodecanoyl-ACPNADP+ oxidoreductase (3OAR10M12), EC 1.1.1.100
   10-methyl-3-oxo-dodecanoyl-ACP + H+ + NADPH ⇌ 10-methyl-3-hydroxy-dodecanoyl-ACP + NADP+  (cytosol)
   Genes: AEC_RS0207155 or AEC_RS0214490 or AEC_RS0202055

45. 10-methyl-3-hydroxy-dodecanoyl-ACP hydro-lyase (3HAD10M12), EC 4.2.1.59
   10-methyl-3-hydroxy-dodecanoyl-ACP → 10-methyl-trans-dodec-2-enoyl-ACP + H2O  (cytosol)

46. 10mtddec2eACP[c][e]:nad[c]P+ oxidoreductase (A-specific) (EAR10M12), EC 1.3.1.10
   10-methyl-trans-dodec-2-enoyl-ACP + H+ + NADPH → 10-methyl-dodecanoyl-ACP + NADP+  (cytosol)

47. 10-methyl-dodecanoyl-ACPmalonyl-[acyl-carrier-protein] C-acyltransferase (decarboxylating) (3OAS10M12), EC 2.3.1.41
   10-methyl-dodecanoyl-ACP + H+ + Malonyl-[acyl-carrier protein] → 12-methyl-3-oxo-tetra-decanoyl-ACP + acyl carrier protein + CO2  (cytosol)
   Genes: AEC_RS0207140 and AEC_RS0207165

48. 12-methyl-3-oxo-tetra-decanoyl-ACPNADP+ oxidoreductase (3OAR12M14), EC 1.1.1.100
   12-methyl-3-oxo-tetra-decanoyl-ACP + H+ + NADPH ⇌ 12-methyl-3-hydroxy-tetra-decanoyl-ACP + NADP+  (cytosol)
   Genes: AEC_RS0207155 or AEC_RS0202055 or AEC_RS0214490

49. 12-methyl-3-hydroxy-tetra-decanoyl-ACP hydro-lyase (3HAD12M14), EC 4.2.1.59
   12-methyl-3-hydroxy-tetra-decanoyl-ACP → 12-methyl-trans-tetra-dec-2-enoyl-ACP + H2O  (cytosol)

50. 12-methyl-trans-tetra-dec-2-enoyl-ACPNAD+ oxidoreductase (A-specific) (EAR12M14x), EC 1.3.1.9
   12-methyl-trans-tetra-dec-2-enoyl-ACP + H+ + NADH → 12-methyl-tetra-decanoyl-ACP + NAD+  (cytosol)

51. 12-methyl-tetra-decanoyl-ACPmalonyl-[acyl-carrier-protein] C-acyltransferase (decarboxylating) (3OAS12M14), EC 2.3.1.41
   12-methyl-tetra-decanoyl-ACP + H+ + Malonyl-[acyl-carrier protein] → 14-methyl-3-oxo-hexa-decanoyl-ACP + acyl carrier protein + CO2  (cytosol)
   Genes: AEC_RS0207140 and AEC_RS0207165

52. 14-methyl-3-oxo-hexa-decanoyl-ACPNADP+ oxidoreductase (3OAR14M16), EC 1.1.1.100
   14-methyl-3-oxo-hexa-decanoyl-ACP + H+ + NADPH ⇌ 14-methyl-3-hydroxy-hexa-decanoyl-ACP + NADP+  (cytosol)
   Genes: AEC_RS0207155 or AEC_RS0214490 or AEC_RS0202055

53. 14-methyl-3-hydroxy-hexa-decanoyl-ACP hydro-lyase (3HAD14M16), EC 4.2.1.59
   14-methyl-3-hydroxy-hexa-decanoyl-ACP → 14-methyl-trans-hexa-dec-2-enoyl-ACP + H2O  (cytosol)

54. 14mtpalm2eACP[c][e]:nad[c]P+ oxidoreductase (A-specific) (EAR14M16), EC 1.3.1.10
   14-methyl-trans-hexa-dec-2-enoyl-ACP + H+ + NADPH → 14-methyl-hexa-decanoyl-ACP + NADP+  (cytosol)

55. 4-methyl-pentanoyl-ACPmalonyl-[acyl-carrier-protein] C-acyltransferase (decarboxylating) (3OAS4M5), EC 2.3.1.41
   4-methyl-pentanoyl-ACP + H+ + Malonyl-[acyl-carrier protein] → 6-methyl-3-oxo-heptanoyl-ACP + acyl carrier protein + CO2  (cytosol)
   Genes: AEC_RS0207140 and AEC_RS0207165

56. 6-methyl-3-oxo-heptanoyl-ACPNADP+ oxidoreductase (3OAR6M7), EC 1.1.1.100
   6-methyl-3-oxo-heptanoyl-ACP + H+ + NADPH ⇌ 6-methyl-3-hydroxy-heptanoyl-ACP + NADP+  (cytosol)
   Genes: AEC_RS0202055 or AEC_RS0214490 or AEC_RS0207155

57. 6-methyl-heptanoyl-ACPmalonyl-[acyl-carrier-protein] C-acyltransferase (decarboxylating) (3OAS6M7), EC 2.3.1.41
   6-methyl-heptanoyl-ACP + H+ + Malonyl-[acyl-carrier protein] → 8-methyl-3-oxo-nonanoyl-ACP + acyl carrier protein + CO2  (cytosol)
   Genes: AEC_RS0207165 and AEC_RS0207140

58. 8-methyl-3-oxo-nonanoyl-ACPNADP+ oxidoreductase (3OAR8M9), EC 1.1.1.100
   8-methyl-3-oxo-nonanoyl-ACP + H+ + NADPH ⇌ 8-methyl-3-hydroxy-nonanoyl-ACP + NADP+  (cytosol)
   Genes: AEC_RS0214490 or AEC_RS0202055 or AEC_RS0207155

59. 8-methyl-nonanoyl-ACPmalonyl-[acyl-carrier-protein] C-acyltransferase (decarboxylating) (3OAS8M9), EC 2.3.1.41
   8-methyl-nonanoyl-ACP + H+ + Malonyl-[acyl-carrier protein] → 10-methyl-3-oxo-undecanoyl-ACP + acyl carrier protein + CO2  (cytosol)
   Genes: AEC_RS0207140 and AEC_RS0207165

60. 10-methyl-3-oxo-undecanoyl-ACPNADP+ oxidoreductase (3OAR10M11), EC 1.1.1.100
   10-methyl-3-oxo-undecanoyl-ACP + H+ + NADPH ⇌ 10-methyl-3-hydroxy-undecanoyl-ACP + NADP+  (cytosol)
   Genes: AEC_RS0214490 or AEC_RS0202055 or AEC_RS0207155

61. 3-hydroxyacyl-CoA dehydratase (3-hydroxyisobutyryl-CoA) (ECOAH12), EC 4.2.1.17
   2-Methylprop-2-enoyl-CoA + H2O → (S)-3-Hydroxyisobutyryl-CoA  (cytosol)

62. 3-hydroxyacyl-CoA ((R)-3-hydroxybutanoyl-CoA) (ECOAH1R), EC 4.2.1.55
   (R)-3-hydroxybutanoyl-CoA(4-) ⇌ crotonoyl-CoA(4-) + H2O  (cytosol)
   Genes: AEC_RS0205650 or AEC_RS0206590

63. 3-hydroxyacyl-CoA dehydratase (3-hydroxybutanoyl-CoA) (ECOAH1), EC 4.2.1.17
   (S)-3-hydroxybutanoyl-CoA(4-) ⇌ crotonoyl-CoA(4-) + H2O  (cytosol)

64. 2-Methylprop-2-enoyl-CoA (2-Methylbut-2-enoyl-CoA) (ECOAH9), EC 4.2.1.17
   2-methylcrotonoyl-CoA(4-) + H2O ⇌ (2S,3S)-3-hydroxy-2-methylbutanoyl-CoA(4-)  (cytosol)

65. 3-hydroxyacyl-CoA dehydrogenase (2-Methylacetoacetyl-CoA) (HACD9), EC 1.1.1.35
   (2S,3S)-3-hydroxy-2-methylbutanoyl-CoA(4-) + NAD+ ⇌ 2-methylacetoacetyl-CoA(4-) + H+ + NADH  (cytosol)

66. Fatty-Acid- Coenzyme A Ligase (Tetradecanoate) (FACOAL140i), EC 6.2.1.3
   ATP + CoA + tetradecanoate (n-C14:0) → AMP + Diphosphate + Tetradecanoyl-CoA (n-C14:0CoA)  (cytosol)
   Genes: AEC_RS0216225

67. C160 Fatty Acid Activation (FACOAL160i), EC 6.2.1.3
   ATP + CoA + Hexadecanoate (n-C16:0) → AMP + Palmitoyl-CoA (n-C16:0CoA) + Diphosphate  (cytosol)
   Genes: AEC_RS0216225

68. Fatty-Acid- Coenzyme A Ligase (Hexadecenoate) (FACOAL161)
   ATP + CoA + Hexadecenoate (n-C16:1) ⇌ AMP + Hexadecenoyl-CoA (n-C16:1CoA) + Diphosphate  (cytosol)
   Genes: AEC_RS0216225

69. C180 Fatty Acid Activation (FACOAL180i), EC 6.2.1.3
   ATP + CoA + octadecanoate (n-C18:0) → AMP + Diphosphate + Stearoyl-CoA (n-C18:0CoA)  (cytosol)
   Genes: AEC_RS0216225

70. C181 Fatty Acid Activation (FACOAL181i), EC 6.2.1.3
   ATP + CoA + octadecenoate (n-C18:1) → AMP + Octadecenoyl-CoA (n-C18:1CoA) + Diphosphate  (cytosol)
   Genes: AEC_RS0216225

71. fatty-acid--CoA ligase (ANTEISO15) (FACOALAI15), EC 6.2.1.3
   ATP + CoA + Fatty acid (Anteiso-C15:0) ⇌ fa4coa,Anteiso-C15:0 CoA Anteisopentadecanoyl-CoA + AMP + Diphosphate  (cytosol)
   Genes: AEC_RS0216225

72. fatty-acid--CoA ligase (ANTEISO17) (FACOALAI17), EC 6.2.1.3
   ATP + CoA + Fatty acid (Anteiso-C17:0) ⇌ fa12coa,Anteiso-C17:0 CoA Anteisoheptadecanoyl-CoA + AMP + Diphosphate  (cytosol)
   Genes: AEC_RS0216225

73. fatty-acid--CoA ligase (ISO14) (FACOALI14), EC 6.2.1.3
   ATP + CoA + Fatty acid (Iso-C14:0) ⇌ AMP + fa1coa,Iso-C14:0 CoA Isotetradecanoyl-CoA + Diphosphate  (cytosol)
   Genes: AEC_RS0216225

74. fatty-acid--CoA ligase (ISO15) (FACOALI15), EC 6.2.1.3
   ATP + CoA + Fatty acid (Iso-C15:0) ⇌ AMP + fa3coa,Iso-C15:0 CoA Isopentadecanoyl-CoA + Diphosphate  (cytosol)
   Genes: AEC_RS0216225

75. fatty-acid--CoA ligase (ISO16) (FACOALI16), EC 6.2.1.3
   ATP + CoA + Fatty acid (iso-C16:0) ⇌ AMP + fa6coa,Iso-C16:0 CoA Isohexadecanoyl-CoA + Diphosphate  (cytosol)
   Genes: AEC_RS0216225

76. fatty-acid--CoA ligase (ISO17) (FACOALI17), EC 6.2.1.3
   ATP + CoA + Fatty acid (Iso-C17:0) ⇌ AMP + fa11coa, Iso-C17:0 CoA Isoheptadecanoyl-CoA + Diphosphate  (cytosol)
   Genes: AEC_RS0216225

77. 3-hydroxyacyl-CoA dehydrogenase (acetoacetyl-CoA) (HACD1), EC 1.1.1.35
   Acetoacetyl-CoA + H+ + NADH ⇌ (S)-3-hydroxybutanoyl-CoA(4-) + NAD+  (cytosol)

78. beta-ketoacyl-ACP synthase (KAS14), EC 2.3.1.41
   Acetyl-ACP + H+ + Malonyl-[acyl-carrier protein] → acyl carrier protein + Acetoacetyl-ACP + CO2  (cytosol)
   Genes: AEC_RS0207165 and AEC_RS0207140

79. 3-oxoacyl-[acyl-carrier-protein] reductase (n-C4:0) (3OAR40), EC 1.1.1.100
   Acetoacetyl-ACP + H+ + NADPH ⇌ (3R)-3-Hydroxyacyl-[acyl-carrier protein] + NADP+  (cytosol)
   Genes: AEC_RS0202055 or AEC_RS0214490 or AEC_RS0207155

80. 3-hydroxyacyl-[acyl-carrier-protein] dehydratase (n-C4:0) (3HAD40), EC 4.2.1.59
   (3R)-3-Hydroxyacyl-[acyl-carrier protein] → But-2-enoyl-[acyl-carrier protein] + H2O  (cytosol)

81. enoyl-[acyl-carrier-protein] reductase (NADH) (n-C4:0) (EAR40x), EC 1.3.1.9
   But-2-enoyl-[acyl-carrier protein] + H+ + NADH → Butyryl-ACP (n-C4:0ACP) + NAD+  (cytosol)

82. 3-oxoacyl-[acyl-carrier-protein] synthase (n-C6:0) (3OAS60), EC 2.3.1.41
   Butyryl-ACP (n-C4:0ACP) + H+ + Malonyl-[acyl-carrier protein] → 3-Oxohexanoyl-[acyl-carrier protein] + acyl carrier protein + CO2  (cytosol)
   Genes: AEC_RS0207165 and AEC_RS0207140

83. 3-oxoacyl-[acyl-carrier-protein] reductase (n-C6:0) (3OAR60), EC 1.1.1.100
   3-Oxohexanoyl-[acyl-carrier protein] + H+ + NADPH ⇌ (R)-3-Hydroxyhexanoyl-[acyl-carrier protein] + NADP+  (cytosol)
   Genes: AEC_RS0207155 or AEC_RS0214490 or AEC_RS0202055

84. 3-hydroxyacyl-[acyl-carrier-protein] dehydratase (n-C6:0) (3HAD60), EC 4.2.1.59
   (R)-3-Hydroxyhexanoyl-[acyl-carrier protein] → H2O + trans-Hex-2-enoyl-[acyl-carrier protein]  (cytosol)

85. enoyl-[acyl-carrier-protein] reductase (NADH) (n-C6:0) (EAR60x), EC 1.3.1.9
   H+ + NADH + trans-Hex-2-enoyl-[acyl-carrier protein] → Hexanoyl-ACP (n-C6:0ACP) + NAD+  (cytosol)

86. 3-oxoacyl-[acyl-carrier-protein] synthase (n-C8:0) (3OAS80), EC 2.3.1.41
   H+ + Hexanoyl-ACP (n-C6:0ACP) + Malonyl-[acyl-carrier protein] → 3-Oxooctanoyl-[acyl-carrier protein] + acyl carrier protein + CO2  (cytosol)
   Genes: AEC_RS0207165 and AEC_RS0207140

87. 3-oxoacyl-[acyl-carrier-protein] reductase (n-C8:0) (3OAR80), EC 1.1.1.100
   3-Oxooctanoyl-[acyl-carrier protein] + H+ + NADPH ⇌ (R)-3-Hydroxyoctanoyl-[acyl-carrier protein] + NADP+  (cytosol)
   Genes: AEC_RS0202055 or AEC_RS0214490 or AEC_RS0207155

88. 3-hydroxyacyl-[acyl-carrier-protein] dehydratase (n-C8:0) (3HAD80), EC 4.2.1.59
   (R)-3-Hydroxyoctanoyl-[acyl-carrier protein] → H2O + trans-Oct-2-enoyl-[acyl-carrier protein]  (cytosol)

89. enoyl-[acyl-carrier-protein] reductase (NADH) (n-C8:0) (EAR80x), EC 1.3.1.9
   H+ + NADH + trans-Oct-2-enoyl-[acyl-carrier protein] → NAD+ + Octanoyl-ACP (n-C8:0ACP)  (cytosol)

90. 3-oxoacyl-[acyl-carrier-protein] synthase (n-C10:0) (3OAS100), EC 2.3.1.41
   H+ + Malonyl-[acyl-carrier protein] + Octanoyl-ACP (n-C8:0ACP) → 3-Oxodecanoyl-[acyl-carrier protein] + acyl carrier protein + CO2  (cytosol)
   Genes: AEC_RS0207140 and AEC_RS0207165

91. 3-oxoacyl-[acyl-carrier-protein] reductase (n-C10:0) (3OAR100), EC 1.1.1.100
   3-Oxodecanoyl-[acyl-carrier protein] + H+ + NADPH ⇌ (R)-3-Hydroxydecanoyl-[acyl-carrier protein] + NADP+  (cytosol)
   Genes: AEC_RS0207155 or AEC_RS0214490 or AEC_RS0202055

92. 3-hydroxyacyl-[acyl-carrier-protein] dehydratase (n-C10:0) (3HAD100), EC 4.2.1.59
   (R)-3-Hydroxydecanoyl-[acyl-carrier protein] → H2O + trans-Dec-2-enoyl-[acyl-carrier protein]  (cytosol)

93. enoyl-[acyl-carrier-protein] reductase (NADH) (n-C10:0) (EAR100x), EC 1.3.1.9
   H+ + NADH + trans-Dec-2-enoyl-[acyl-carrier protein] → Decanoyl-ACP (n-C10:0ACP) + NAD+  (cytosol)

94. 3-oxoacyl-[acyl-carrier-protein] synthase (n-C12:0) (3OAS120), EC 2.3.1.41
   Decanoyl-ACP (n-C10:0ACP) + H+ + Malonyl-[acyl-carrier protein] → 3-Oxododecanoyl-[acyl-carrier protein] + acyl carrier protein + CO2  (cytosol)
   Genes: AEC_RS0207165 and AEC_RS0207140

95. 3-oxoacyl-[acyl-carrier-protein] reductase (n-C12:0) (3OAR120), EC 1.1.1.100
   3-Oxododecanoyl-[acyl-carrier protein] + H+ + NADPH ⇌ (R)-3-Hydroxydodecanoyl-[acyl-carrier protein] + NADP+  (cytosol)
   Genes: AEC_RS0207155 or AEC_RS0214490 or AEC_RS0202055

96. 3-hydroxyacyl-[acyl-carrier-protein] dehydratase (n-C12:0) (3HAD120), EC 4.2.1.59
   (R)-3-Hydroxydodecanoyl-[acyl-carrier protein] → H2O + trans-Dodec-2-enoyl-[acyl-carrier protein]  (cytosol)

97. enoyl-[acyl-carrier-protein] reductase (NADH) (n-C12:0) (EAR120x), EC 1.3.1.9
   H+ + NADH + trans-Dodec-2-enoyl-[acyl-carrier protein] → Dodecanoyl-ACP (n-C12:0ACP) + NAD+  (cytosol)

98. 3-oxoacyl-[acyl-carrier-protein] synthase (n-C14:0) (3OAS140), EC 2.3.1.41
   Dodecanoyl-ACP (n-C12:0ACP) + H+ + Malonyl-[acyl-carrier protein] → 3-Oxotetradecanoyl-[acyl-carrier protein] + acyl carrier protein + CO2  (cytosol)
   Genes: AEC_RS0207165 and AEC_RS0207140

99. 3-oxoacyl-[acyl-carrier-protein] reductase (n-C14:0) (3OAR140), EC 1.1.1.100
   3-Oxotetradecanoyl-[acyl-carrier protein] + H+ + NADPH ⇌ (R)-3-Hydroxytetradecanoyl-[acyl-carrier protein] + NADP+  (cytosol)
   Genes: AEC_RS0214490 or AEC_RS0202055 or AEC_RS0207155

100. 3-hydroxyacyl-[acyl-carrier-protein] dehydratase (n-C14:0) (3HAD140), EC 4.2.1.59
   (R)-3-Hydroxytetradecanoyl-[acyl-carrier protein] → H2O + trans-Tetradec-2-enoyl-[acyl-carrier protein]  (cytosol)

101. enoyl-[acyl-carrier-protein] reductase (NADH) (n-C14:0) (EAR140x), EC 1.3.1.9
   H+ + NADH + trans-Tetradec-2-enoyl-[acyl-carrier protein] → Myristoyl-ACP (n-C14:0ACP) + NAD+  (cytosol)

102. 3-oxoacyl-[acyl-carrier-protein] synthase (n-C16:0) (3OAS160), EC 2.3.1.41
   H+ + Malonyl-[acyl-carrier protein] + Myristoyl-ACP (n-C14:0ACP) → 3-Oxohexadecanoyl-[acyl-carrier protein] + acyl carrier protein + CO2  (cytosol)
   Genes: AEC_RS0207165 and AEC_RS0207140

103. 3-oxoacyl-[acyl-carrier-protein] reductase (n-C16:0) (3OAR160), EC 1.1.1.100
   3-Oxohexadecanoyl-[acyl-carrier protein] + H+ + NADPH ⇌ R-3-hydroxypalmitoyl-[acyl-carrier protein] + NADP+  (cytosol)
   Genes: AEC_RS0207155 or AEC_RS0202055 or AEC_RS0214490

104. 3-hydroxyacyl-[acyl-carrier-protein] dehydratase (n-C16:0) (3HAD160), EC 4.2.1.59
   R-3-hydroxypalmitoyl-[acyl-carrier protein] → H2O + trans-Hexadec-2-enoyl-[acyl-carrier protein]  (cytosol)

105. enoyl-[acyl-carrier-protein] reductase (NADH) (n-C16:0) (EAR160x), EC 1.3.1.9
   H+ + NADH + trans-Hexadec-2-enoyl-[acyl-carrier protein] → NAD+ + Palmitoyl-ACP (n-C16:0ACP)  (cytosol)

106. 3-oxoacyl-[acyl-carrier-protein] synthase (n-C18:0) (3OAS180), EC 2.3.1.41
   H+ + Malonyl-[acyl-carrier protein] + Palmitoyl-ACP (n-C16:0ACP) → 3-Oxooctadecanoyl-[acyl-carrier protein] + acyl carrier protein + CO2  (cytosol)
   Genes: AEC_RS0207165 and AEC_RS0207140

107. 3-oxoacyl-[acyl-carrier-protein] reductase (n-C18:0) (3OAR180), EC 1.1.1.100
   3-Oxooctadecanoyl-[acyl-carrier protein] + H+ + NADPH ⇌ (R)-3-Hydroxyoctadecanoyl-[acyl-carrier protein] + NADP+  (cytosol)
   Genes: AEC_RS0202055 or AEC_RS0214490 or AEC_RS0207155

108. 3-hydroxyacyl-[acyl-carrier-protein] dehydratase (n-C18:0) (3HAD180), EC 4.2.1.59
   (R)-3-Hydroxyoctadecanoyl-[acyl-carrier protein] → H2O + trans-octadec-2-enoyl-[acyl-carrier protein]  (cytosol)

109. enoyl-[acyl-carrier-protein] reductase (NADH) (n-C18:0) (EAR180x), EC 1.3.1.9
   H+ + NADH + trans-octadec-2-enoyl-[acyl-carrier protein] → NAD+ + Octadecanoyl-ACP (n-C18:0ACP)  (cytosol)